One subsystem of SRR9219983.asm1 (Gibbons-Lab/2021_microbiome_course_data), a genome-scale metabolic model of an organism or community that the file does not name: 29 reactions and 47 genes.
The model file names no subsystems; reactions are grouped by the subsystem or pathway that their identifiers have in BiGG, VMH, KEGG or MetaCyc, so a group may be only a fragment of its pathway.

1. ATP synthase (four protons for one ATP) (periplasm), EC 3.6.3.14
   ADP [cytosol] + 4 H+ [periplasm] + Phosphate [cytosol] <=> ATP [cytosol] + H2O [cytosol] + 3 H+ [cytosol]
   Genes: (k141_216_45 and k141_216_46 and k141_216_50) or (k141_216_44 and k141_216_45 and k141_216_46 and k141_216_50) or (k141_216_44 and k141_216_45 and k141_216_46 and k141_216_47 and k141_216_50)

2. Calcium transport via ABC system, EC 3.6.3.8
   ATP [cytosol] + Calcium [extracellular space] + H2O [cytosol] => ADP [cytosol] + Calcium [cytosol] + H+ [cytosol] + Phosphate [cytosol]
   Genes: k141_152_19 or k141_178_40 or k141_196_12 or k141_20_8

3. Cytochrome c oxidase aa3  2 protons1 electron    periplasm
   2 Ferrocytochrome c C42H53FeN8O6S2 [cytosol] + 2 H+ [cytosol] + 0.5 O2 [cytosol] => 2 Ferricytochrome c C42H52FeN8O6S2 [cytosol] + H2O [cytosol] + 2 H+ [periplasm]

4. Hydrogenase (ubiquinone-8: 2 protons) (periplasm)
   Hydrogen [cytosol] + 2 H+ [cytosol] + Ubiquinone-8 [cytosol] => 2 H+ [periplasm] + Ubiquinol-8 [cytosol]
   Genes: k141_159_7 or (k141_159_23 and k141_34_101) or (k141_159_23 and k141_34_103) or (k141_159_21 and k141_159_23 and k141_34_103)

5. D-lactate dehydrogenase
   D-Lactate + Ubiquinone-8 => Pyruvate + Ubiquinol-8  (cytosol)
   Genes: k141_55_16

6. NADH dehydrogenase (ubiquinone-8 & 3 protons) (periplasm), EC 1.6.5.3
   4 H+ [cytosol] + Nicotinamide adenine dinucleotide - reduced [cytosol] + Ubiquinone-8 [cytosol] => 3 H+ [periplasm] + Nicotinamide adenine dinucleotide [cytosol] + Ubiquinol-8 [cytosol]
   Genes: (k141_159_20 and k141_159_21 and k141_159_23 and k141_159_27 and k141_159_28 and k141_159_29 and k141_226_85) or (k141_159_20 and k141_159_21 and k141_159_23 and k141_159_27 and k141_159_28 and k141_159_29 and k141_159_30 and k141_226_85) or (k141_159_20 and k141_159_21 and k141_159_23 and k141_159_27 and k141_159_28 and k141_159_29 and k141_159_30 and k141_226_85 and k141_34_117) or (k141_159_20 and k141_159_21 and k141_159_23 and k141_159_24 and k141_159_27 and k141_159_28 and k141_159_29 and k141_159_30 and k141_226_85 and k141_34_117)

7. NADH dehydrogenase (ubiquinone-8 )
   H+ + Nicotinamide adenine dinucleotide - reduced + Ubiquinone-8 => Nicotinamide adenine dinucleotide + Ubiquinol-8  (cytosol)
   Genes: k141_159_30 or k141_159_90 or k141_159_92 or (k141_159_21 and k141_159_23 and k141_159_24 and k141_159_26 and k141_159_27 and k141_159_28 and k141_159_29 and k141_159_30 and k141_226_85)

8. Nitrite Reductase (NADH), EC 1.7.1.15, 1.7.1.4
   5 H+ + 3 Nicotinamide adenine dinucleotide - reduced + Nitrite => 2 H2O + 3 Nicotinamide adenine dinucleotide + Ammonium  (cytosol)
   Genes: k141_112_64 or k141_229_3 or k141_39_21 or k141_75_1

9. Polyphosphate kinase
   ATP + Phosphate => ADP + Diphosphate  (cytosol)
   Genes: k141_86_31

10. Polyphosphate kinase
   ATP + Diphosphate => ADP + Inorganic triphosphate  (cytosol)
   Genes: k141_86_31

11. Quinol monooxygenase (Ubiquinol-8)
   2 O2 + Ubiquinol-8 => 2 H+ + 2 Superoxide anion + Ubiquinone-8  (cytosol)

12. Succinate dehyrdogenase
   Flavin adenine dinucleotide reduced + Ubiquinone-8 => Flavin adenine dinucleotide oxidized + Ubiquinol-8  (cytosol)
   Genes: k141_55_14

13. Succinate dehydrogenase (irreversible)
   Ubiquinone-8 + Succinate => Fumarate + Ubiquinol-8  (cytosol)
   Genes: k141_97_16

14. Tetrathionate Dehydrogenase ubiquinone 8  periplasm
   Ubiquinol-8 [cytosol] + Tetrathionate [periplasm] => 2 H+ [periplasm] + Ubiquinone-8 [cytosol] + 2 Thiosulfate [periplasm]

15. Thiosulfate Dehydrogenase menaquinone 8  periplasm
   2 H+ [periplasm] + Menaquinol 8 [cytosol] + Thiosulfate [periplasm] => Hydrogen sulfide [periplasm] + 2 H+ [cytosol] + Menaquinone 8 [cytosol] + Sulfite [periplasm]
   Genes: k141_34_103 and k141_34_97

16. Hydrogenase (menaquinone8: 2 protons) (periplasm)
   Hydrogen [cytosol] + 2 H+ [cytosol] + Menaquinone 8 [cytosol] => 2 H+ [periplasm] + Menaquinol 8 [cytosol]
   Genes: k141_159_7

17. Cytochrome oxidase bd (menaquinol-8: 2 protons) (periplasm)
   2 H+ [cytosol] + Menaquinol 8 [cytosol] + 0.5 O2 [cytosol] => H2O [cytosol] + 2 H+ [periplasm] + Menaquinone 8 [cytosol]
   Genes: k141_43_100

18. NADH dehydrogenase (menaquinone-8 & 0 protons)
   H+ + Menaquinone 8 + Nicotinamide adenine dinucleotide - reduced => Menaquinol 8 + Nicotinamide adenine dinucleotide  (cytosol)
   Genes: k141_159_92 or (k141_159_20 and k141_159_21 and k141_159_22 and k141_159_23 and k141_159_24 and k141_159_25 and k141_159_28 and k141_159_30 and k141_226_85) or (k141_159_21 and k141_159_23 and k141_159_24 and k141_159_26 and k141_159_27 and k141_159_28 and k141_159_29 and k141_159_30 and k141_226_85)

19. Dimethyl sulfoxide reductase (Menaquinol 8) (periplasm)
   Dimethyl sulfoxide [periplasm] + Menaquinol 8 [cytosol] => Dimethyl sulfide [periplasm] + H2O [periplasm] + Menaquinone 8 [cytosol]
   Genes: k141_34_101

20. NADH dehydrogenase (menaquinone-8 & 3 protons) (periplasm), EC 1.6.5.3
   4 H+ [cytosol] + Menaquinone 8 [cytosol] + Nicotinamide adenine dinucleotide - reduced [cytosol] => 3 H+ [periplasm] + Menaquinol 8 [cytosol] + Nicotinamide adenine dinucleotide [cytosol]
   Genes: (k141_159_20 and k141_159_21 and k141_159_23 and k141_159_27 and k141_159_28 and k141_159_29 and k141_226_85) or (k141_159_20 and k141_159_21 and k141_159_23 and k141_159_27 and k141_159_28 and k141_159_29 and k141_159_30 and k141_226_85) or (k141_159_20 and k141_159_21 and k141_159_23 and k141_159_27 and k141_159_28 and k141_159_29 and k141_159_30 and k141_226_85 and k141_34_117)

21. NADPH Quinone Reductase (Menaquinone-8)
   H+ + Menaquinone 8 + Nicotinamide adenine dinucleotide phosphate - reduced => Menaquinol 8 + Nicotinamide adenine dinucleotide phosphate  (cytosol)
   Genes: k141_260_2

22. Thiosulfate Dehydrogenase Demethylmenaquinol 8  periplasm
   2-Demethylmenaquinol 8 [cytosol] + 2 H+ [periplasm] + Thiosulfate [periplasm] => 2-Demethylmenaquinone 8 [cytosol] + Hydrogen sulfide [periplasm] + 2 H+ [cytosol] + Sulfite [periplasm]
   Genes: k141_34_103 and k141_34_97

23. Hydrogenase (Demethylmenaquinone-8: 2 protons) (periplasm), EC 1.18.99.1
   2-Demethylmenaquinone 8 [cytosol] + Hydrogen [cytosol] + 2 H+ [cytosol] => 2-Demethylmenaquinol 8 [cytosol] + 2 H+ [periplasm]
   Genes: k141_159_7

24. Dimethyl sulfoxide reductase (Demethylmenaquinol 8) (periplasm)
   2-Demethylmenaquinol 8 [cytosol] + Dimethyl sulfoxide [periplasm] => 2-Demethylmenaquinone 8 [cytosol] + Dimethyl sulfide [periplasm] + H2O [periplasm]
   Genes: k141_34_101

25. NADH dehydrogenase (demethylmenaquinone-8 & 3 protons) (periplasm), EC 1.6.5.3
   2-Demethylmenaquinone 8 [cytosol] + 4 H+ [cytosol] + Nicotinamide adenine dinucleotide - reduced [cytosol] => 2-Demethylmenaquinol 8 [cytosol] + 3 H+ [periplasm] + Nicotinamide adenine dinucleotide [cytosol]
   Genes: (k141_159_20 and k141_159_21 and k141_159_23 and k141_159_27 and k141_159_28 and k141_159_29 and k141_226_85) or (k141_159_20 and k141_159_21 and k141_159_23 and k141_159_27 and k141_159_28 and k141_159_29 and k141_159_30 and k141_226_85) or (k141_159_20 and k141_159_21 and k141_159_23 and k141_159_27 and k141_159_28 and k141_159_29 and k141_159_30 and k141_226_85 and k141_34_117)

26. NADH dehydrogenase (demethylmenaquinone-8 & 0 protons)
   2-Demethylmenaquinone 8 + H+ + Nicotinamide adenine dinucleotide - reduced => 2-Demethylmenaquinol 8 + Nicotinamide adenine dinucleotide  (cytosol)
   Genes: k141_159_92 or (k141_159_20 and k141_159_21 and k141_159_22 and k141_159_23 and k141_159_24 and k141_159_25 and k141_159_28 and k141_159_30 and k141_226_85) or (k141_159_21 and k141_159_23 and k141_159_24 and k141_159_26 and k141_159_27 and k141_159_28 and k141_159_29 and k141_159_30 and k141_226_85)

27. Thiosulfate Dehydrogenase ubiquinone 8  periplasm
   2 H+ [periplasm] + Ubiquinol-8 [cytosol] + Thiosulfate [periplasm] => Hydrogen sulfide [periplasm] + 2 H+ [cytosol] + Ubiquinone-8 [cytosol] + Sulfite [periplasm]
   Genes: k141_34_103 and k141_34_97

28. NAD(P) transhydrogenase, EC 1.6.1.1
   2 H+ [extracellular space] + Nicotinamide adenine dinucleotide - reduced [cytosol] + Nicotinamide adenine dinucleotide phosphate [cytosol] => 2 H+ [cytosol] + Nicotinamide adenine dinucleotide [cytosol] + Nicotinamide adenine dinucleotide phosphate - reduced [cytosol]
   Genes: k141_229_3

29. Thioredoxin reductase (NADPH), EC 1.6.4.5, 1.8.1.9
   H+ + Nicotinamide adenine dinucleotide phosphate - reduced + Oxidized thioredoxin => Nicotinamide adenine dinucleotide phosphate + Reduced thioredoxin  (cytosol)
   Genes: k141_159_54 or k141_159_55 or k141_175_15 or k141_192_57 or k141_210_55 or k141_35_57 or k141_44_5 or k141_44_7 or k141_80_18 or (k141_159_55 and k141_210_55) or (k141_159_55 and k141_80_18) or (k141_210_55 and k141_44_5)

Subsystem: Oxidative Phosphorylation